Organism: Homo sapiens
Category: Metabolic

Summary:
A triglyceride (TG, triacylglycerol, TAG, or triacylglyceride) is an ester derived from glycerol and three fatty acids. Triglycerides are the main constituents of body fat in humans and other animals, as well as vegetable fat. They are also present in the blood to enable the bidirectional transference of adipose fat and blood glucose from the liver, and are a major component of human skin oils. (Wikipedia) De novo biosynthesis of triglycerides is also known as the phosphatidic acid pathway, and it is mainly associated with the liver and adipose tissue. All membrane-localized enzymes are coloured dark green in the image. First, dihydroxyacetone phosphate (or glycerone phosphate) from glycolysis is used by the cytosolic enzyme glycerol-3-phosphate dehydrogenase [NAD(+)] to synthesize sn-glycerol 3-phosphate. Second, the mitochondrial outer membrane enzyme glycerol-3-phosphate acyltransferase esterifies an acyl-group to the sn-1 position of sn-glycerol 3-phosphate to form 1-acyl-sn-glycerol 3-phosphate (lysophosphatidic acid or LPA). The next three steps are localized to the endoplasmic reticulum membrane. The enzyme 1-acyl-sn-glycerol-3-phosphate acyltransferase converts LPA into phosphatidic acid (1,2-diacyl-sn-glycerol 3-phosphate) by esterifying an acyl-group to the sn-2 position of the glycerol backbone. Next, magnesium-dependent phosphatidate phosphatase catalyzes the conversion of phosphatidic acid into diacylglycerol. Last, the enzyme diacylglycerol O-acyltransferase synthesizes triacylglycerol from diacylglycerol and a fatty acyl-CoA.

Proteins:
Glycerol-3-phosphate acyltransferase 1, mitochondrial (GPAM, Q9HCL2); Glycerol-3-phosphate dehydrogenase [NAD(+)], cytoplasmic (GPD1, P21695); 1-acyl-sn-glycerol-3-phosphate acyltransferase alpha (AGPAT1, Q99943); Diacylglycerol O-acyltransferase 1 (DGAT1, O75907); Phosphatidate phosphatase LPIN1 (LPIN1, Q14693)

Metabolites:
Coenzyme A; DG(i-22:0/i-14:0/0:0); Dihydroxyacetone phosphate; Glycerol 3-phosphate; Hydrogen Ion; Isodocosanoyl-CoA; Isotetradecanoyl-CoA; LPA(i-22:0/0:0); NAD; NADH; PA(i-22:0/i-14:0); Phosphate; TG(i-22:0/i-14:0/14:0); Tetradecanoyl-CoA; Water

Steps:
1. NADH + Dihydroxyacetone phosphate + Hydrogen Ion => NAD + Glycerol 3-phosphate; catalysed by Glycerol-3-phosphate dehydrogenase [NAD(+)], cytoplasmic (GPD1)
2. Isodocosanoyl-CoA + Glycerol 3-phosphate => Coenzyme A + LPA(i-22:0/0:0); catalysed by Glycerol-3-phosphate acyltransferase 1, mitochondrial (GPAM)
3. LPA(i-22:0/0:0) + Isotetradecanoyl-CoA => Coenzyme A + PA(i-22:0/i-14:0); catalysed by 1-acyl-sn-glycerol-3-phosphate acyltransferase alpha (AGPAT1)
4. Water + PA(i-22:0/i-14:0) => DG(i-22:0/i-14:0/0:0) + Phosphate; catalysed by Phosphatidate phosphatase LPIN1 (LPIN1)
5. DG(i-22:0/i-14:0/0:0) + Tetradecanoyl-CoA => Coenzyme A + TG(i-22:0/i-14:0/14:0); catalysed by Diacylglycerol O-acyltransferase 1 (DGAT1)

Linked pathways:
Glycolysis via Dihydroxyacetone phosphate

References:
PMID 18238778, PMID 21873652, PMID 16214399, PMID 8944226, PMID 24549054, PMID 7772607, PMID 14702039, PMID 17974005

Pathway: De Novo Triacylglycerol Biosynthesis TG(i-22:0/i-14:0/14:0) (SMP0042162, PW043066)